One subsystem of KBase model GCF_000242635.2, a genome-scale metabolic model of Solitalea canadensis DSM 3403: 4 reactions and 6 genes.
The model file names no subsystems; reactions are grouped by the subsystem or pathway that their identifiers have in BiGG, VMH, KEGG or MetaCyc, so a group may be only a fragment of its pathway.

1. (2R)-O-phospho-3-sulfolactate sulfo-lyase, EC 4.4.1.19
   Phosphoenolpyruvate + Sulfite => (2R)-Phosphosulfolactate  (cytosol)
   Genes: SOLCA_RS20815

2. ATP:D-fructose-6-phosphate 1-phosphotransferase, EC 2.7.1.11
   ATP + D-fructose-6-phosphate <=> ADP + H+ + D-fructose-1,6-bisphosphate  (cytosol)
   Genes: SOLCA_RS20120 and SOLCA_RS02315

3. D-Fructose-1,6-bisphosphate 1-phosphohydrolase, EC 3.1.3.11
   H2O + D-fructose-1,6-bisphosphate => Phosphate + D-fructose-6-phosphate  (cytosol)
   Genes: SOLCA_RS06515

4. D-fructose-1,6-bisphosphate D-glyceraldehyde-3-phosphate-lyase (glycerone-phosphate-forming), EC 4.1.2.13
   D-fructose-1,6-bisphosphate <=> Glycerone-phosphate + Glyceraldehyde3-phosphate  (cytosol)
   Genes: SOLCA_RS11370 or SOLCA_RS11300

Genes: SOLCA_RS20120, SOLCA_RS02315, SOLCA_RS06515, SOLCA_RS11370, SOLCA_RS11300, SOLCA_RS20815

Subsystem: Methane metabolism